Acarbose and validamycin biosynthesis - Corynebacterium diphtheriae 31A
KEGG pathway cdz00525
Organism: Corynebacterium diphtheriae 31A (Prokaryotes > Bacteria > Actinomycetota > Corynebacterium)
Genes are placed on KEGG's reference pathway by orthology. The organism may not use every step.
Class: Metabolism > Biosynthesis of other secondary metabolites

## Reactions
  D-Glucose 1-phosphate => dTDP-glucose. dTTP + D-Glucose 1-phosphate <=> Diphosphate + dTDP-glucose (R02328, EC 2.7.7.24). Catalysed by glucose-1-phosphate thymidylyltransferase: CD31A_0363.
  dTDP-glucose => dTDP-4-oxo-6-deoxy-D-glucose. dTDP-glucose <=> dTDP-4-oxo-6-deoxy-D-glucose + H2O (R06513, EC 4.2.1.46). Catalysed by dTDP-glucose 4,6-dehydratase: rmlB (CD31A_0365).
